Rhodobacter sphaeroides 265 (YiannisVasilas/Project): Fatty acid elongation
Organism: Cereibacter sphaeroides
17 reactions and 26 genes.
The model file names no subsystems; reactions are grouped by the subsystem or pathway that their identifiers have in BiGG, VMH, KEGG or MetaCyc, so a group may be only a fragment of its pathway.

1. thiolase, EC 2.3.1.9
   Acetyl-CoA + Butanoyl-CoA ⇌ CoA + 3-Oxohexanoyl-CoA  (cytosol)
   Genes: 107_102 or 79_14 or 112_45 or 109_7 or 44_21

2. 3-hydroxyacyl-CoA dehydrogenase / short chain enoyl-CoA hydratase, EC 1.1.1.35
   NAD + (S)-Hydroxyhexanoyl-CoA ⇌ NADH + H + 3-Oxohexanoyl-CoA  (cytosol)
   Genes: 74_20 or 118_14 or 79_15 or 112_44 or 74_27 or 44_20 or 74_28 or 87_27 or 113_90 or 103_1 or 107_89 or 69_49 or 109_8 or 127_113 or 127_52 or 128_54

3. thiolase, EC 2.3.1.16
   Acetyl-CoA + Hexanoyl-CoA ⇌ CoA + 3-Oxooctanoyl-CoA  (cytosol)
   Genes: 107_102 or 79_14 or 112_45 or 109_7 or 44_21

4. 3-hydroxyacyl-CoA dehydrogenase / short chain enoyl-CoA hydratase, EC 1.1.1.35
   NAD + (S)-Hydroxyoctanoyl-CoA ⇌ NADH + H + 3-Oxooctanoyl-CoA  (cytosol)
   Genes: 74_20 or 118_14 or 79_15 or 112_44 or 74_27 or 44_20 or 74_28 or 87_27 or 113_90 or 103_1 or 107_89 or 69_49 or 109_8 or 127_113 or 127_52 or 128_54

5. thiolase, EC 2.3.1.16
   Acetyl-CoA + Octanoyl-CoA ⇌ CoA + 3-Oxodecanoyl-CoA  (cytosol)
   Genes: 107_102 or 79_14 or 112_45 or 109_7 or 44_21

6. 3-hydroxyacyl-CoA dehydrogenase / short chain enoyl-CoA hydratase, EC 1.1.1.35
   NAD + (S)-Hydroxydecanoyl-CoA ⇌ NADH + H + 3-Oxodecanoyl-CoA  (cytosol)
   Genes: 74_20 or 118_14 or 79_15 or 112_44 or 74_27 or 44_20 or 74_28 or 87_27 or 113_90 or 103_1 or 107_89 or 69_49 or 109_8 or 127_113 or 127_52 or 128_54

7. thiolase, EC 2.3.1.16
   Acetyl-CoA + Decanoyl-CoA ⇌ CoA + 3-Oxododecanoyl-CoA  (cytosol)
   Genes: 107_102 or 79_14 or 112_45 or 109_7 or 44_21

8. 3-hydroxyacyl-CoA dehydrogenase / short chain enoyl-CoA hydratase, EC 1.1.1.35
   NAD + (S)-3-Hydroxydodecanoyl-CoA ⇌ NADH + H + 3-Oxododecanoyl-CoA  (cytosol)
   Genes: 74_20 or 118_14 or 79_15 or 112_44 or 74_27 or 44_20 or 74_28 or 87_27 or 113_90 or 103_1 or 107_89 or 69_49 or 109_8 or 127_113 or 127_52 or 128_54

9. thiolase, EC 2.3.1.16
   Acetyl-CoA + Lauroyl-CoA ⇌ CoA + 3-Oxotetradecanoyl-CoA  (cytosol)
   Genes: 107_102 or 79_14 or 112_45 or 109_7 or 44_21

10. 3-hydroxyacyl-CoA dehydrogenase / short chain enoyl-CoA hydratase, EC 1.1.1.35
   NAD + (S)-3-Hydroxytetradecanoyl-CoA ⇌ NADH + H + 3-Oxotetradecanoyl-CoA  (cytosol)
   Genes: 74_20 or 118_14 or 79_15 or 112_44 or 74_27 or 44_20 or 74_28 or 87_27 or 113_90 or 103_1 or 107_89 or 69_49 or 109_8 or 127_113 or 127_52 or 128_54

11. enoyl-CoA hydratase, EC 4.2.1.17
   (S)-3-Hydroxyhexadecanoyl-CoA ⇌ H2O + trans-Hexadec-2-enoyl-CoA  (cytosol)
   Genes: 111_91 or 79_15 or 74_27 or 74_28 or 111_213 or 10_24 or 113_90 or 113_72 or 103_1 or 107_89 or 109_8 or 71_21 or 127_113 or 127_52

12. enoyl-CoA hydratase, EC 4.2.1.17
   (S)-3-Hydroxytetradecanoyl-CoA ⇌ H2O + trans-Tetradec-2-enoyl-CoA  (cytosol)
   Genes: 111_91 or 79_15 or 74_27 or 74_28 or 111_213 or 10_24 or 113_90 or 113_72 or 103_1 or 107_89 or 109_8 or 71_21 or 127_113 or 127_52

13. enoyl-CoA hydratase, EC 4.2.1.17
   (S)-3-Hydroxydodecanoyl-CoA ⇌ H2O + 2-trans-Dodecenoyl-CoA  (cytosol)
   Genes: 111_91 or 79_15 or 74_27 or 74_28 or 111_213 or 10_24 or 113_90 or 113_72 or 103_1 or 107_89 or 109_8 or 71_21 or 127_113 or 127_52

14. enoyl-CoA hydratase, EC 4.2.1.17
   (S)-Hydroxydecanoyl-CoA ⇌ H2O + trans-Dec-2-enoyl-CoA  (cytosol)
   Genes: 111_91 or 79_15 or 74_27 or 74_28 or 111_213 or 10_24 or 113_90 or 113_72 or 103_1 or 107_89 or 109_8 or 71_21 or 127_113 or 127_52

15. enoyl-CoA hydratase, EC 4.2.1.17
   (S)-Hydroxyoctanoyl-CoA ⇌ H2O + trans-Oct-2-enoyl-CoA  (cytosol)
   Genes: 111_91 or 79_15 or 74_27 or 74_28 or 111_213 or 10_24 or 113_90 or 113_72 or 103_1 or 107_89 or 109_8 or 71_21 or 127_113 or 127_52

16. enoyl-CoA hydratase, EC 4.2.1.17
   (S)-Hydroxyhexanoyl-CoA ⇌ H2O + trans-Hex-2-enoyl-CoA  (cytosol)
   Genes: 111_91 or 79_15 or 74_27 or 74_28 or 111_213 or 10_24 or 113_90 or 113_72 or 103_1 or 107_89 or 109_8 or 71_21 or 127_113 or 127_52

17. 3-hydroxyacyl-CoA dehydrogenase / short chain enoyl-CoA hydratase, EC 1.1.1.35
   NAD + (S)-3-Hydroxyhexadecanoyl-CoA ⇌ NADH + H + 3-Oxopalmitoyl-CoA  (cytosol)
   Genes: 74_20 or 118_14 or 79_15 or 112_44 or 74_27 or 44_20 or 74_28 or 87_27 or 113_90 or 103_1 or 107_89 or 69_49 or 109_8 or 127_113 or 127_52 or 128_54